KBase model GCF_002214645.1: Benzoate degradation
Organism: Diaphorobacter nitroreducens
4 reactions and 6 genes.
The model file names no subsystems; reactions are grouped by the subsystem or pathway that their identifiers have in BiGG, VMH, KEGG or MetaCyc, so a group may be only a fragment of its pathway.

1. (S)-3-Hydroxybutanoyl-CoA:NADP+ oxidoreductase (rxn01452_c0), EC 1.1.1.157
   NADP + (S)-3-Hydroxybutyryl-CoA ⇌ NADPH + H+ + Acetoacetyl-CoA  (cytosol)
   Genes: BA022_RS03930 and BA022_RS04015 and BA022_RS12860
   KEGG R01976

2. Catechol:oxygen 1,2-oxidoreductase(decyclizing) (rxn00588_c0), EC 1.13.11.1
   O2 + Catechol → 2 H+ + cis,cis-Muconate  (cytosol)
   Genes: BA022_RS14465
   KEGG R00817

3. 4-Carboxymethylbut-3-en-4-olide enol-lactonohydrolase (rxn02144_c0), EC 3.1.1.24
   H2O + 3-oxoadipate-enol-lactone → H+ + 3-Oxoadipate  (cytosol)
   Genes: pcaD [BA022_RS18375]
   KEGG R02991

4. 4-oxalocrotonate tautomerase (rxn02788_c0), EC 5.3.2.-, 5.3.2.6
   2-Hydroxymuconate → 4-Oxalocrotonate  (cytosol)
   Genes: BA022_RS13605
   KEGG R03966